Path2Models BMID000000142293: Aminoacyl-tRNA biosynthesis
Organism: Streptococcus pneumoniae gamPNI0373
24 reactions and 25 genes.
The model assigns no subsystems; reactions are grouped by the KEGG pathway of their KEGG reaction, so a group may be only a fragment of its pathway. Arrows are two-way because the pipeline did not curate directions.

1. 10-Formyltetrahydrofolate:L-methionyl-tRNA N-formyltransferase, EC 2.1.2.9
   (6S)-5,6,7,8-tetrahydrofolate + N-formylmethionyl-tRNA(fMet) <-> 10-formyltetrahydrofolate(2-) + Met-tRNA(Met)  (intracellular)
   Genes: HMPREF1038_01715

2. L-Methionine:tRNAMet ligase (AMP-forming), EC 6.1.1.10
   H(+) + diphosphate(3-) + AMP + Met-tRNA(Met) <-> ATP + L-methionine zwitterion + tRNA(Met)  (intracellular)
   Genes: HMPREF1038_00798

3. L-Cysteine:tRNA(Cys) ligase (AMP-forming), EC 6.1.1.16
   H(+) + ATP + L-cysteine zwitterion + tRNA(Cys) <-> diphosphate(3-) + AMP + L-cysteinyl-tRNA(Cys)  (intracellular)
   Genes: HMPREF1038_00616

4. L-Isoleucine:tRNA(Ile) ligase (AMP-forming), EC 6.1.1.5
   H(+) + diphosphate(3-) + AMP + L-isoleucyl-tRNA(Ile) <-> L-isoleucine zwitterion + ATP + tRNA(Ile)  (intracellular)
   Genes: HMPREF1038_01643

5. L-Asparagine:tRNA(Asn) ligase (AMP-forming), EC 6.1.1.22
   H(+) + diphosphate(3-) + AMP + Asn-tRNA(Asn) <-> L-asparagine zwitterion + ATP + tRNA(Asn)  (intracellular)
   Genes: HMPREF1038_01528

6. L-Histidine:tRNA(His) ligase (AMP-forming), EC 6.1.1.21
   H(+) + diphosphate(3-) + AMP + L-histidyl-tRNA(His) <-> L-histidine zwitterion + ATP + tRNA(His)  (intracellular)
   Genes: HMPREF1038_02136

7. L-Phenylalanine:tRNA(Ala) ligase (AMP-forming), EC 6.1.1.20
   H(+) + diphosphate(3-) + AMP + L-phenylalanyl-tRNA(Phe) <-> ATP + tRNA(Phe) + L-phenylalanine  (intracellular)
   Genes: HMPREF1038_00603 or HMPREF1038_00605

8. L-Arginine:tRNA(Arg) ligase (AMP-forming), EC 6.1.1.19
   2 H(+) + diphosphate(3-) + AMP + Arg-tRNA(Arg) <-> ATP + L-argininium(1+) + tRNA(Arg)  (intracellular)
   Genes: HMPREF1038_02088

9. glycine:tRNA(Gly) ligase (AMP-forming), EC 6.1.1.14
   H(+) + diphosphate(3-) + AMP + glycyl-tRNA(Gly) <-> glycine + ATP + tRNA(Gly)  (intracellular)
   Genes: HMPREF1038_01461 or HMPREF1038_01462

10. L-Aspartate:tRNA(Asp) ligase (AMP-forming), EC 6.1.1.12, 6.1.1.23
   ATP + L-aspartate(1-) + tRNA(Asp) <-> diphosphate(3-) + AMP + L-aspartyl-tRNA(Asn)  (intracellular)
   Genes: HMPREF1038_02127

11. Asp-tRNA(Asn):L-glutamine amido-ligase (ADP-forming), EC 6.3.5.6
   H2O + ATP + L-glutamine zwitterion + L-aspartyl-tRNA(Asn) <-> 2 H(+) + ADP + L-glutamate + Asn-tRNA(Asn) + phosphate  (intracellular)
   Genes: HMPREF1038_00478 or HMPREF1038_00479 or HMPREF1038_00480

12. Glu-tRNA(Gln):L-glutamine amido-ligase(ADP-forming), EC 6.3.5.7
   H2O + ATP + L-glutamine zwitterion + L-glutamyl-tRNA(Glu) <-> 2 H(+) + ADP + L-glutamate + Gln-tRNA(Gln) + phosphate  (intracellular)
   Genes: HMPREF1038_00478 or HMPREF1038_00479 or HMPREF1038_00480

13. L-Glutamate:tRNA(Gln) ligase (AMP-forming), EC 6.1.1.24
   H(+) + ATP + tRNA(Gln) + L-glutamate <-> diphosphate(3-) + AMP + L-glutamyl-tRNA(Glu)  (intracellular)
   Genes: HMPREF1038_02079

14. L-glutamate:tRNA(Glu) ligase (AMP-forming), EC 6.1.1.17, 6.1.1.24
   ATP + L-glutamate + tRNA(Glu) <-> diphosphate(3-) + AMP + L-glutamyl-tRNA(Glu)  (intracellular)
   Genes: HMPREF1038_02079

15. L-Serine:tRNA(Ser) ligase (AMP-forming), EC 6.1.1.11
   H(+) + diphosphate(3-) + AMP + L-seryl-tRNA(Ser) <-> ATP + L-serine + tRNA(Ser)  (intracellular)
   Genes: HMPREF1038_00455

16. L-serine:tRNASec ligase (AMP-forming), EC 6.1.1.11
   H(+) + ATP + L-serine + tRNA(Sec) <-> diphosphate(3-) + AMP + L-seryl-tRNA(Sec)  (intracellular)
   Genes: HMPREF1038_00455

17. L-Valine:tRNAVal ligase (AMP-forming), EC 6.1.1.9
   H(+) + diphosphate(3-) + AMP + L-valyl-tRNA(Val) <-> L-valine zwitterion + ATP + tRNA(Val)  (intracellular)
   Genes: HMPREF1038_00593

18. L-Alanine:tRNA(Ala) ligase (AMP-forming), EC 6.1.1.7
   H(+) + diphosphate(3-) + AMP + Ala-tRNA(Ala) <-> ATP + L-alanine zwitterion + tRNA(Ala)  (intracellular)
   Genes: HMPREF1038_01371

19. L-Lysine:tRNALys ligase (AMP-forming), EC 6.1.1.6
   H(+) + ATP + L-lysinium(1+) + MNXM95609 <-> diphosphate(3-) + AMP + L-lysyl-tRNA(Lys)  (intracellular)
   Genes: HMPREF1038_00730

20. L-Leucine:tRNA(Leu) ligase (AMP-forming), EC 6.1.1.4
   H(+) + diphosphate(3-) + AMP + Leu-tRNA(Leu) <-> L-leucine zwitterion + ATP + tRNA(Leu)  (intracellular)
   Genes: HMPREF1038_00312

21. L-Threonine:tRNA(Thr) ligase (AMP-forming), EC 6.1.1.3
   H(+) + diphosphate(3-) + AMP + L-threonyl-tRNA(Thr) <-> L-threonine zwitterion + ATP + tRNA(Thr)  (intracellular)
   Genes: HMPREF1038_01615

22. L-Tryptophan -tRNA(Trp) ligase (AMP-forming), EC 6.1.1.2
   H(+) + diphosphate(3-) + AMP + L-tryptophyl-tRNA(Trp) <-> ATP + tRNA(Trp) + L-tryptophan zwitterion  (intracellular)
   Genes: HMPREF1038_02237

23. L-Tyrosine:tRNA(Tyr) ligase (AMP-forming), EC 6.1.1.1
   H(+) + diphosphate(3-) + AMP + L-tyrosyl-tRNA(Tyr) <-> ATP + L-tyrosine zwitterion + tRNA(Tyr)  (intracellular)
   Genes: HMPREF1038_02111

24. L-proline:tRNA(Pro) ligase (AMP-forming), EC 6.1.1.15
   H(+) + diphosphate(3-) + AMP + L-prolyl-tRNA(Pro) <-> L-proline + ATP + tRNA(Pro)  (intracellular)
   Genes: HMPREF1038_00320

Genes: HMPREF1038_01715, HMPREF1038_01643, HMPREF1038_01528, HMPREF1038_02136, HMPREF1038_00603, HMPREF1038_00605, HMPREF1038_02088, HMPREF1038_00616, HMPREF1038_01461, HMPREF1038_01462, HMPREF1038_02127, HMPREF1038_00455, HMPREF1038_00798, HMPREF1038_00593, HMPREF1038_01371, HMPREF1038_00730, HMPREF1038_00312, HMPREF1038_01615, HMPREF1038_02237, HMPREF1038_02111, HMPREF1038_00320, HMPREF1038_00478, HMPREF1038_00479, HMPREF1038_00480, HMPREF1038_02079